De Novo Triacylglycerol Biosynthesis TG(10:0/i-19:0/15:0) (SMP0032268, PW033167)

Organism: Homo sapiens
Category: Metabolite Pathway / Metabolic

Description:
A triglyceride (TG, triacylglycerol, TAG, or triacylglyceride) is an ester derived from glycerol and three fatty acids. Triglycerides are the main constituents of body fat in humans and other animals, as well as vegetable fat. They are also present in the blood to enable the bidirectional transference of adipose fat and blood glucose from the liver, and are a major component of human skin oils. (Wikipedia) De novo biosynthesis of triglycerides is also known as the phosphatidic acid pathway, and it is mainly associated with the liver and adipose tissue. All membrane-localized enzymes are coloured dark green in the image. First, dihydroxyacetone phosphate (or glycerone phosphate) from glycolysis is used by the cytosolic enzyme glycerol-3-phosphate dehydrogenase [NAD(+)] to synthesize sn-glycerol 3-phosphate. Second, the mitochondrial outer membrane enzyme glycerol-3-phosphate acyltransferase esterifies an acyl-group to the sn-1 position of sn-glycerol 3-phosphate to form 1-acyl-sn-glycerol 3-phosphate (lysophosphatidic acid or LPA). The next three steps are localized to the endoplasmic reticulum membrane. The enzyme 1-acyl-sn-glycerol-3-phosphate acyltransferase converts LPA into phosphatidic acid (1,2-diacyl-sn-glycerol 3-phosphate) by esterifying an acyl-group to the sn-2 position of the glycerol backbone. Next, magnesium-dependent phosphatidate phosphatase catalyzes the conversion of phosphatidic acid into diacylglycerol. Last, the enzyme diacylglycerol O-acyltransferase synthesizes triacylglycerol from diacylglycerol and a fatty acyl-CoA.

Steps:
1. NADH + Dihydroxyacetone phosphate + Hydrogen Ion => NAD + Glycerol 3-phosphate; catalyst: Glycerol-3-phosphate dehydrogenase [NAD(+)], cytoplasmic (GPD1)
2. Decanoyl-CoA + Glycerol 3-phosphate => Coenzyme A + LPA(10:0/0:0); catalyst: Glycerol-3-phosphate acyltransferase 1, mitochondrial (GPAM)
3. LPA(10:0/0:0) + Isononadecanoyl-CoA => Coenzyme A + PA(10:0/i-19:0); catalyst: 1-acyl-sn-glycerol-3-phosphate acyltransferase alpha (AGPAT1)
4. PA(10:0/i-19:0) + Water => DG(10:0/i-19:0/0:0) + Phosphate; catalyst: Phosphatidate phosphatase LPIN1 (LPIN1)
5. DG(10:0/i-19:0/0:0) + Pentadecanoyl-CoA => Coenzyme A + TG(10:0/i-19:0/15:0); catalyst: Diacylglycerol O-acyltransferase 1 (DGAT1)

Linked pathways:
Glycolysis via Dihydroxyacetone phosphate

Proteins:
Glycerol-3-phosphate acyltransferase 1, mitochondrial (GPAM, Q9HCL2); Glycerol-3-phosphate dehydrogenase [NAD(+)], cytoplasmic (GPD1, P21695); 1-acyl-sn-glycerol-3-phosphate acyltransferase alpha (AGPAT1, Q99943); Diacylglycerol O-acyltransferase 1 (DGAT1, O75907); Phosphatidate phosphatase LPIN1 (LPIN1, Q14693)

Metabolites:
Coenzyme A; DG(10:0/i-19:0/0:0); Decanoyl-CoA; Dihydroxyacetone phosphate; Glycerol 3-phosphate; Hydrogen Ion; Isononadecanoyl-CoA; LPA(10:0/0:0); NAD; NADH; PA(10:0/i-19:0); Pentadecanoyl-CoA; Phosphate; TG(10:0/i-19:0/15:0); Water

References:
PMID 18238778, PMID 21873652, PMID 16214399, PMID 8944226, PMID 24549054, PMID 7772607, PMID 14702039, PMID 17974005